Biotin metabolism in Streptomyces albidoflavus
Subsystem of 1886.0 (lanl/friendlyNets), a genome-scale metabolic model of Streptomyces albidoflavus. It holds 6 reactions and 5 genes.
The model file names no subsystems; reactions are grouped by the subsystem or pathway that their identifiers have in BiGG, VMH, KEGG or MetaCyc, so a group may be only a fragment of its pathway.

- BIOT + ATP -> PPi + Biotinyl-5-AMP in the cytosol. Biotin:CoA ligase (AMP-forming) (EC 6.2.1.11, 6.3.4.10, 6.3.4.11), encoded by QXQ24950.1.
- Biotinyl-5-AMP + Apo-[carboxylase] <-> AMP + H+ + Holo-[carboxylase] in the cytosol. Biotinyl-5'-AMP:apo-[carboxylase] ligase (AMP-forming) (EC 6.3.4.10, 6.3.4.11, 6.3.4.15), encoded by QXQ24950.1.
- Pimeloyl-CoA + L-Alanine + H+ -> CoA + CO2 + 8-Amino-7-oxononanoate in the cytosol. 6-Carboxyhexanoyl-CoA:L-alanine C-carboxyhexanoyltransferase (decarboxylating) (EC 2.3.1.47), encoded by QXQ23526.1 or QXQ23209.1.
- 8-Amino-7-oxononanoate + S-Adenosyl-L-methionine <-> 7-8-Diaminononanoate + S-Adenosyl-4-methylthio-2-oxobutanoate in the cytosol. S-Adenosyl-L-methionine:8-amino-7-oxononanoate aminotransferase (EC 2.6.1.62), encoded by QXQ23528.1.
- ATP + CO2 + 7-8-Diaminononanoate -> Dethiobiotin + ADP + Phosphate + 3 H+ in the cytosol. 7,8-Diaminononanoate:carbon-dioxide cyclo-ligase (EC 6.3.3.3), encoded by QXQ23529.1.
- 7-Hydroxy-7-oxoheptanoyl-[acyl-carrier protein] + L-Alanine + H+ -> CO2 + 8-Amino-7-oxononanoate + ACP in the cytosol. RXN-11484 (EC 2.3.1.47), encoded by QXQ23526.1 or QXQ23209.1.

Genes: QXQ24950.1, QXQ23528.1, QXQ23529.1, QXQ23526.1, QXQ23209.1